The Consensus Genome-Scale Metabolic Model of Yeast (hongzhonglu/digital_cell_course): Biosynthesis of unsaturated fatty acids
Organism: Saccharomyces cerevisiae S288C
3 reactions and 1 gene.

- H+ + palmitoyl-CoA + oxygen + NADH -> 2 H2O + palmitoleoyl-CoA(4-) + NAD in the endoplasmic reticulum membrane. palmitoyl-CoA desaturase (n-C16:0CoA -> n-C16:1CoA), ER membrane (EC 1.14.19.1), encoded by OLE1 [YGL055W]. PMID 22345606.
- H+ + stearoyl-CoA + oxygen + NADH -> 2 H2O + NAD + oleoyl-CoA in the endoplasmic reticulum membrane. stearoyl-CoA desaturase (n-C18:0CoA -> n-C18:1CoA), ER membrane (EC 1.14.19.1), encoded by OLE1 [YGL055W]. PMID 22345606.
- H2O + trans-2,cis-9-octadecadienoyl-CoA -> CoA + H+ + (9Z,12Z)-octadecadienoate in the cytoplasm. palmitoyl-CoA hydrolase (EC 3.1.2.-, 3.1.2.2), no gene assigned. metabolites observed in metabolomics data (PR #156)